Biosynthesis of nucleotide sugars - Azotobacter vinelandii DJ
KEGG pathway avn01250
Organism: Azotobacter vinelandii DJ (Prokaryotes > Bacteria > other Gammaproteobacteria > Azotobacter)
Derived from the reference map by orthology, which does not show that the pathway is active here.
Class: Pathway map

## UDP-MurNAc biosynthesis, Fru-6P => UDP-MurNAc (module M00995, complete in this genome)
(1) D-Fructose 6-phosphate => D-Glucosamine 6-phosphate. L-Glutamine + D-Fructose 6-phosphate <=> L-Glutamate + D-Glucosamine 6-phosphate (R00768, EC 2.6.1.16). Catalysed by glutamine---fructose-6-phosphate transaminase (isomerizing): glmS (Avin_51890).
(2) D-Glucosamine 6-phosphate => alpha-D-Glucosamine 1-phosphate. alpha-D-Glucosamine 1-phosphate <=> D-Glucosamine 6-phosphate (R02060, EC 5.4.2.10). Catalysed by phosphoglucosamine mutase: glmM (Avin_42860).
(3) alpha-D-Glucosamine 1-phosphate => N-Acetyl-alpha-D-glucosamine 1-phosphate. Acetyl-CoA + alpha-D-Glucosamine 1-phosphate <=> CoA + N-Acetyl-alpha-D-glucosamine 1-phosphate (R05332, EC 2.3.1.157). Catalysed by bifunctional UDP-N-acetylglucosamine pyrophosphorylase / glucosamine-1-phosphate N-acetyltransferase: Avin_51490, glmU (Avin_51920).
(4) N-Acetyl-alpha-D-glucosamine 1-phosphate => UDP-N-acetyl-alpha-D-glucosamine. UTP + N-Acetyl-alpha-D-glucosamine 1-phosphate <=> Diphosphate + UDP-N-acetyl-alpha-D-glucosamine (R00416, EC 2.7.7.23). Catalysed by bifunctional UDP-N-acetylglucosamine pyrophosphorylase / glucosamine-1-phosphate N-acetyltransferase: Avin_51490, glmU.
(5) UDP-N-acetyl-alpha-D-glucosamine => UDP-N-acetyl-3-(1-carboxyvinyl)-D-glucosamine. Phosphoenolpyruvate + UDP-N-acetyl-alpha-D-glucosamine <=> UDP-N-acetyl-3-(1-carboxyvinyl)-D-glucosamine + Orthophosphate (R00660, EC 2.5.1.7). Catalysed by UDP-N-acetylglucosamine 1-carboxyvinyltransferase: murA (Avin_12910).
(6) UDP-N-acetyl-3-(1-carboxyvinyl)-D-glucosamine => UDP-N-acetylmuramate. UDP-N-acetylmuramate + NAD+ <=> UDP-N-acetyl-3-(1-carboxyvinyl)-D-glucosamine + NADH + H+ (R03191, EC 1.3.1.98). Catalysed by UDP-N-acetylmuramate dehydrogenase: murB (Avin_14800). Alternatively: UDP-N-acetylmuramate + NADP+ <=> UDP-N-acetyl-3-(1-carboxyvinyl)-D-glucosamine + NADPH + H+ (R03192, EC 1.3.1.98). Catalysed by UDP-N-acetylmuramate dehydrogenase: murB.

## CMP-KDO biosynthesis, ribulose-5P => CMP-KDO (module M00063, complete in this genome)
(1) D-Ribulose 5-phosphate => D-Arabinose 5-phosphate. D-Arabinose 5-phosphate <=> D-Ribulose 5-phosphate (R01530, EC 5.3.1.13). Catalysed by arabinose-5-phosphate isomerase: kpsF (Avin_12840).
(2) D-Arabinose 5-phosphate => 3-Deoxy-D-manno-octulosonate 8-phosphate. 3-Deoxy-D-manno-octulosonate 8-phosphate + Orthophosphate <=> Phosphoenolpyruvate + D-Arabinose 5-phosphate + H2O (R03254, EC 2.5.1.55). Catalysed by 2-dehydro-3-deoxyphosphooctonate aldolase (KDO 8-P synthase): kdsA (Avin_24680), kdsA (Avin_38800).
(3) 3-Deoxy-D-manno-octulosonate 8-phosphate => 3-Deoxy-D-manno-octulosonate. 3-Deoxy-D-manno-octulosonate 8-phosphate + H2O <=> 3-Deoxy-D-manno-octulosonate + Orthophosphate (R03350, EC 3.1.3.45). Catalysed by 3-deoxy-D-manno-octulosonate 8-phosphate phosphatase (KDO 8-P phosphatase): Avin_12830.
(4) 3-Deoxy-D-manno-octulosonate => CMP-3-deoxy-D-manno-octulosonate. CTP + 3-Deoxy-D-manno-octulosonate <=> Diphosphate + CMP-3-deoxy-D-manno-octulosonate (R03351, EC 2.7.7.38). Catalysed by 3-deoxy-manno-octulosonate cytidylyltransferase (CMP-KDO synthetase): kdsB (Avin_14780).

## dTDP-L-Rha biosynthesis, Glc-1P => dTDP-L-Rha (module M00793, complete in this genome)
(1) D-Glucose 1-phosphate => dTDP-glucose. dTTP + D-Glucose 1-phosphate <=> Diphosphate + dTDP-glucose (R02328, EC 2.7.7.24). Catalysed by glucose-1-phosphate thymidylyltransferase: rfbA (Avin_15940).
(2) dTDP-glucose => dTDP-4-oxo-6-deoxy-D-glucose. dTDP-glucose <=> dTDP-4-oxo-6-deoxy-D-glucose + H2O (R06513, EC 4.2.1.46). Catalysed by dTDP-glucose 4,6-dehydratase: rfbB (Avin_15920).
(3) dTDP-4-oxo-6-deoxy-D-glucose <=> dTDP-4-dehydro-beta-L-rhamnose (R06514, EC 5.1.3.13). Catalysed by dTDP-4-dehydrorhamnose 3,5-epimerase: rfbC (Avin_15950), rfbC (Avin_27760).
(4) dTDP-4-dehydro-beta-L-rhamnose => dTDP-L-rhamnose. dTDP-L-rhamnose + NADP+ <=> dTDP-4-dehydro-beta-L-rhamnose + NADPH + H+ (R02777, EC 1.1.1.133). Catalysed by dTDP-4-dehydrorhamnose reductase: Avin_06570, rfbD (Avin_15930).

## UDP-GalNAcA biosynthesis, UDP-GlcNAc => UDP-GalNAcA (module M01036, complete in this genome)
(1) UDP-N-acetyl-alpha-D-glucosamine => UDP-N-acetyl-2-amino-2-deoxy-D-glucuronate. UDP-N-acetyl-alpha-D-glucosamine + 2 NAD+ + H2O <=> UDP-N-acetyl-2-amino-2-deoxy-D-glucuronate + 2 NADH + 2 H+ (R00421, EC 1.1.1.136). Catalysed by UDP-N-acetyl-D-glucosamine/UDP-N-acetyl-D-galactosamine dehydrogenase: wbpO (Avin_29910).
(2) UDP-N-acetyl-2-amino-2-deoxy-D-glucuronate <=> UDP-N-acetyl-D-galactosaminuronic acid (R08706, EC 5.1.3.45). Catalysed by UDP-N-acetylglucosamine/UDP-N-acetyl-alpha-D-glucosaminouronate 4-epimerase: wbpP (Avin_29920).
(3) From the substrate of step 1: UDP-N-acetyl-alpha-D-glucosamine <=> UDP-N-acetyl-D-galactosamine (R00418, EC 5.1.3.7). Catalysed by UDP-N-acetylglucosamine/UDP-N-acetyl-alpha-D-glucosaminouronate 4-epimerase: wbpP.
(4) UDP-N-acetyl-D-galactosamine => UDP-N-acetyl-D-galactosaminuronic acid. UDP-N-acetyl-D-galactosamine + 2 NAD+ + H2O <=> UDP-N-acetyl-D-galactosaminuronic acid + 2 NADH + 2 H+ (R06894, EC 1.1.1.-). Catalysed by UDP-N-acetyl-D-glucosamine/UDP-N-acetyl-D-galactosamine dehydrogenase: wbpO.

## UDP-MurNAc biosynthesis, anhMurNAc => UDP-MurNAc (module M00996, complete in this genome)
(1) 1,6-Anhydro-N-acetyl-beta-muramate => N-Acetylmuramic acid 6-phosphate. ATP + 1,6-Anhydro-N-acetyl-beta-muramate + H2O <=> ADP + N-Acetylmuramic acid 6-phosphate (R12755, EC 2.7.1.170). Catalysed by anhydro-N-acetylmuramic acid kinase: Avin_46010.
(2) N-Acetylmuramic acid 6-phosphate => N-Acetylmuramate. N-Acetylmuramic acid 6-phosphate + H2O <=> N-Acetylmuramate + Orthophosphate (R11785, EC 3.1.3.105). Catalysed by N-acetyl-D-muramate 6-phosphate phosphatase: gph (Avin_15750).
(3) N-Acetylmuramate => N-Acetylmuramic acid alpha-1-phosphate. N-Acetylmuramate + ATP <=> N-Acetylmuramic acid alpha-1-phosphate + ADP (R11024, EC 2.7.1.221). Catalysed by N-acetylmuramate 1-kinase: Avin_46790.
(4) N-Acetylmuramic acid alpha-1-phosphate => UDP-N-acetylmuramate. N-Acetylmuramic acid alpha-1-phosphate + UTP <=> UDP-N-acetylmuramate + Diphosphate (R11025, EC 2.7.7.99). Catalysed by N-acetyl-alpha-D-muramate 1-phosphate uridylyltransferase: Avin_46780.

## UDP-Glc biosynthesis, Glc => UDP-Glc (module M00549, complete in this genome)
(1) alpha-D-Glucose => alpha-D-Glucose 6-phosphate. ATP + alpha-D-Glucose <=> ADP + alpha-D-Glucose 6-phosphate (R01786, EC 2.7.1.2). Catalysed by glucokinase: glk-2 (Avin_04130), glk-1 (Avin_15690).
(2) alpha-D-Glucose 6-phosphate => D-Glucose 1-phosphate. D-Glucose 1-phosphate <=> alpha-D-Glucose 6-phosphate (R00959, EC 5.4.2.2). Catalysed by phosphomannomutase / phosphoglucomutase: algC (Avin_02910).
(3) D-Glucose 1-phosphate => UDP-glucose. UTP + D-Glucose 1-phosphate <=> Diphosphate + UDP-glucose (R00289, EC 2.7.7.9). Catalysed by UTP--glucose-1-phosphate uridylyltransferase: galU (Avin_24990).

## GDP-Man biosynthesis, Fru-6P => GDP-Man (module M01000, complete in this genome)
(1) D-Fructose 6-phosphate <=> D-Mannose 6-phosphate. D-Mannose 6-phosphate <=> D-Fructose 6-phosphate (R00772, EC 5.3.1.8). Catalysed by mannose-1-phosphate guanylyltransferase / mannose-6-phosphate isomerase: algA (Avin_10860).
(2) D-Mannose 6-phosphate <=> D-Mannose 1-phosphate (R01818, EC 5.4.2.8). Catalysed by phosphomannomutase / phosphoglucomutase: algC.
(3) D-Mannose 1-phosphate => GDP-mannose. GTP + D-Mannose 1-phosphate <=> Diphosphate + GDP-mannose (R00885, EC 2.7.7.13). Catalysed by mannose-1-phosphate guanylyltransferase / mannose-6-phosphate isomerase: algA.

## UDP-GlcA/GalA biosynthesis, UDP-Glc => UDP-GlcA => UDP-GalA (module M00999, complete in this genome)
(1) UDP-glucose => UDP-glucuronate. UDP-glucose + H2O + 2 NAD+ <=> UDP-glucuronate + 2 NADH + 2 H+ (R00286, EC 1.1.1.22). Catalysed by UDPglucose 6-dehydrogenase: Avin_12150, Avin_27790, Avin_29960.
(2) UDP-glucuronate <=> UDP-D-galacturonate (R01385, EC 5.1.3.6). Catalysed by UDP-glucuronate 4-epimerase: Avin_05410.

## ADP-LDmanHep biosynthesis, sedoheptulose-7P => ADP-LDmanHep (module M00064, partly present)
(1) Sedoheptulose 7-phosphate <=> D-glycero-beta-D-manno-Heptose 7-phosphate (R05645, EC 5.3.1.28). Catalysed by D-sedoheptulose 7-phosphate isomerase: gmhA (Avin_13120).
(2) D-glycero-beta-D-manno-Heptose 7-phosphate => D-glycero-beta-D-manno-Heptose 1,7-bisphosphate. ATP + D-glycero-beta-D-manno-Heptose 7-phosphate <=> ADP + D-glycero-beta-D-manno-Heptose 1,7-bisphosphate (R05646, EC 2.7.1.167). Catalysed by D-beta-D-heptose 7-phosphate kinase / D-beta-D-heptose 1-phosphate adenosyltransferase: rfaE (Avin_44680).
(3) D-glycero-beta-D-manno-Heptose 1,7-bisphosphate => D-glycero-beta-D-manno-Heptose 1-phosphate. D-glycero-beta-D-manno-Heptose 1,7-bisphosphate + H2O <=> D-glycero-beta-D-manno-Heptose 1-phosphate + Orthophosphate (R05647, EC 3.1.3.82). Catalysed by D-glycero-D-manno-heptose 1,7-bisphosphate phosphatase: Avin_00090.
(4) D-glycero-beta-D-manno-Heptose 1-phosphate => ADP-D-glycero-beta-D-manno-heptose. ATP + D-glycero-beta-D-manno-Heptose 1-phosphate <=> Diphosphate + ADP-D-glycero-beta-D-manno-heptose (R05644, EC 2.7.7.70). Catalysed by D-beta-D-heptose 7-phosphate kinase / D-beta-D-heptose 1-phosphate adenosyltransferase: rfaE.
(5) ADP-D-glycero-beta-D-manno-heptose => ADP-L-glycero-beta-D-manno-heptose. Reaction R05176. No gene is listed for this step.

## CDP-Abe biosynthesis, Glc-1P => CDP-Abe (module M01030, partly present)
(1) D-Glucose 1-phosphate => CDP-glucose. CTP + D-Glucose 1-phosphate <=> Diphosphate + CDP-glucose (R00956, EC 2.7.7.33). Catalysed by glucose-1-phosphate cytidylyltransferase: rfbF (Avin_27780).
(2) CDP-glucose => CDP-4-dehydro-6-deoxy-D-glucose. CDP-glucose <=> CDP-4-dehydro-6-deoxy-D-glucose + H2O (R02426, EC 4.2.1.45). Catalysed by CDP-glucose 4,6-dehydratase: rfbG (Avin_27770).
(3) CDP-4-dehydro-6-deoxy-D-glucose => CDP-4-dehydro-3,6-dideoxy-D-glucose. CDP-4-dehydro-3,6-dideoxy-D-glucose + NAD+ + H2O <=> CDP-4-dehydro-6-deoxy-D-glucose + NADH + H+ (R03391, EC 1.17.1.1). Catalysed by CDP-4-dehydro-6-deoxyglucose reductase, E3: Avin_42100, Avin_47390. Alternatively: CDP-4-dehydro-3,6-dideoxy-D-glucose + NADP+ + H2O <=> CDP-4-dehydro-6-deoxy-D-glucose + NADPH + H+ (R03392, EC 1.17.1.1). Catalysed by CDP-4-dehydro-6-deoxyglucose reductase, E3: Avin_42100, Avin_47390.
(4) CDP-4-dehydro-3,6-dideoxy-D-glucose => CDP-abequose. Reaction R08711. No gene is listed for this step.

## GDP-DDmanHep biosynthesis, sedoheptulose-7P => GDP-DDmanHep (module M01028, partly present)
(1) Sedoheptulose 7-phosphate <=> D-glycero-alpha-D-manno-Heptose 7-phosphate (R09769, EC 5.3.1.28). Catalysed by D-sedoheptulose 7-phosphate isomerase: gmhA.
(2) D-glycero-alpha-D-manno-Heptose 7-phosphate => D-glycero-alpha-D-manno-Heptose 1,7-bisphosphate. Reaction R09770. No gene is listed for this step.
(3) D-glycero-alpha-D-manno-Heptose 1,7-bisphosphate => D-glycero-alpha-D-manno-Heptose 1-phosphate. D-glycero-alpha-D-manno-Heptose 1,7-bisphosphate + H2O <=> D-glycero-alpha-D-manno-Heptose 1-phosphate + Orthophosphate (R09771, EC 3.1.3.83). Catalysed by D-glycero-D-manno-heptose 1,7-bisphosphate phosphatase: Avin_00090.
(4) D-glycero-alpha-D-manno-Heptose 1-phosphate => GDP-D-glycero-alpha-D-manno-heptose. Reaction R09772. No gene is listed for this step.

## Further reactions
UDP-N-acetyl-alpha-D-glucosamine => UDP-2-acetamido-4-dehydro-2,6-dideoxyglucose. UDP-N-acetyl-alpha-D-glucosamine <=> UDP-2-acetamido-4-dehydro-2,6-dideoxyglucose + H2O (R10266, EC 4.2.1.135). Catalysed by UDP-N-acetylglucosamine 4,6-dehydratase: Avin_30080.
UDP-glucose <=> UDP-alpha-D-galactose (R00291, EC 5.1.3.2). Catalysed by UDP-glucose 4-epimerase: Avin_06580, galE (Avin_44740).
GDP-mannose => GDP-D-mannuronate. GDP-mannose + H2O + 2 NAD+ <=> GDP-D-mannuronate + 2 NADH + 2 H+ (R00880, EC 1.1.1.132). Catalysed by GDP-mannose 6-dehydrogenase: algD (Avin_10970).
alpha-D-Glucose 6-phosphate <=> D-Fructose 6-phosphate (R13199, EC 5.3.1.9). Catalysed by glucose-6-phosphate isomerase: pgi-2 (Avin_16630), pgi-1 (Avin_17650), pgi-3 (Avin_42740).
N-Acetyl-D-glucosamine => N-Acetyl-alpha-D-glucosamine 1-phosphate. N-Acetyl-D-glucosamine + ATP <=> N-Acetyl-alpha-D-glucosamine 1-phosphate + ADP (R08968, EC 2.7.1.162, 2.7.1.-). Catalysed by N-acetylmuramate 1-kinase: Avin_46790.
D-Fructose => D-Fructose 6-phosphate. ATP + D-Fructose <=> ADP + D-Fructose 6-phosphate (R00760, EC 2.7.1.4). Catalysed by fructokinase: Avin_16610, Avin_17670.

## Modules complete in this genome
CMP-KDO biosynthesis, ribulose-5P => CMP-KDO (M00063)
UDP-Glc biosynthesis, Glc => UDP-Glc (M00549)
dTDP-L-Rha biosynthesis, Glc-1P => dTDP-L-Rha (M00793)
UDP-GlcNAc biosynthesis, prokaryotes, Fru-6P => UDP-GlcNAc (M00909)
UDP-MurNAc biosynthesis, Fru-6P => UDP-MurNAc (M00995)
UDP-GalNAcA biosynthesis, UDP-GlcNAc => UDP-GalNAcA (M01036)
UDP-GlcA/GalA biosynthesis, UDP-Glc => UDP-GlcA => UDP-GalA (M00999)
UDP-MurNAc biosynthesis, anhMurNAc => UDP-MurNAc (M00996)
GDP-Man biosynthesis, Fru-6P => GDP-Man (M01000)
